SRR9206169.asm1 (Gibbons-Lab/2021_microbiome_course_data): Xylan Metabolism
Organism: an organism or community that the file does not name
4 reactions and 2 genes.
The model file names no subsystems; reactions are grouped by the subsystem or pathway that their identifiers have in BiGG, VMH, KEGG or MetaCyc, so a group may be only a fragment of its pathway.

1. Alpha-glucuronidase, de-branching xylan (GLCURS1)
   H2O + Xylan (4 backbone units, 1 glcur side chain) <-> D-Glucuronate + Xylotetraose  (cytosol)

2. Exo-xylosidase (XYLOS1)
   3 H2O + Xylotetraose <-> 4 D-Xylose  (cytosol)
   Genes: k141_1_68 or k141_76_255

3. Exo-xylosidase (XYLOS2)
   2 H2O + Xylotriose <-> 3 D-Xylose  (cytosol)
   Genes: k141_1_68 or k141_76_255

4. Exo-xylosidase (XYLOS3)
   H2O + Xylobiose <-> 2 D-Xylose  (cytosol)
   Genes: k141_1_68 or k141_76_255

Genes: k141_1_68, k141_76_255